Vitamin B2 metabolism in Campylobacter rectus RM3267
Subsystem of AGORA 1.03 Campylobacter rectus RM3267, a genome-scale metabolic model of Campylobacter rectus RM3267. It holds 14 reactions and 12 genes.

- D-ribulose 5-phosphate(2-) -> 3,4-dihydroxy-2-butanone 4-phosphate + Formate + H+ in the cytosol. 3,4-Dihydroxy-2-butanone-4-phosphate synthase (EC 4.1.99.12), encoded by 553218.4.peg.2782.
- 4-(1-D-Ribitylamino)-5-aminouracil + 3,4-dihydroxy-2-butanone 4-phosphate -> 6,7-Dimethyl-8-(1-D-ribityl)lumazine + 2 H2O + phosphate in the cytosol. riboflavin synthase (EC 2.5.1.78, 2.5.1.9), encoded by 553218.4.peg.2764.
- 2 6,7-Dimethyl-8-(1-D-ribityl)lumazine -> 4-(1-D-Ribitylamino)-5-aminouracil + Riboflavin in the cytosol. riboflavin synthase (EC 2.5.1.9), encoded by 553218.4.peg.620.
- H+ + NADH + Riboflavin -> NAD+ + Reduced riboflavin in the cytosol. flavin reductase (NAD) (EC 1.5.1.36, 1.5.1.41), encoded by g.2258.peg.748.
- ATP + Riboflavin -> ADP + FMN + H+ in the cytosol. Riboflavin Kinase (EC 2.7.1.26), encoded by 553218.4.peg.1362.
- ATP + FMN + H+ -> FAD + Diphosphate in the cytosol. FMN Adenylyltransferase (EC 2.7.7.2), encoded by 553218.4.peg.1362.
- 4 Fe2+ + 4 H+ + O2 -> 4 Fe3+ + 2 H2O in the cytosol. Ferroxidase (EC 1.16.3.1), encoded by g.2258.peg.392.
- GTP + 3 H2O -> 2,5-Diamino-6-hydroxy-4-(5-phosphoribosylamino)-pyrimidine + Formate + 2 H+ + Diphosphate in the cytosol. GTP cyclohydrolase II, encoded by g.2258.peg.2105 or g.2258.peg.1428.
- 2,5-Diamino-6-hydroxy-4-(5-phosphoribosylamino)-pyrimidine + H2O + H+ -> 5-Amino-6-(5-phosphoribosylamino)uracil + Ammonium in the cytosol. diaminohydroxyphosphoribosylaminopyrimidine deaminase, encoded by g.2258.peg.2203 and g.2258.peg.2203.
- 5-Amino-6-(5-phosphoribosylamino)uracil + H+ + NADPH -> 5-Amino-6-(5-phosphoribitylamino)uracil + NADP+ in the cytosol. 5-amino-6-(5-phosphoribosylamino)uracil reductase (EC 1.1.1.193), encoded by 553218.4.peg.2862.
- 5-Amino-6-(5-phosphoribitylamino)uracil + H2O -> 4-(1-D-Ribitylamino)-5-aminouracil + phosphate in the cytosol. pyrimidine phosphatase (EC 3.1.3.-, 3.1.3.104), encoded by unknown gene.
- GTP + 3 H2O -> 2,5-Diamino-6-(ribosylamino)-4-(3H)-pyrimidinone 5-phosphate + Formate + 2 H+ + Diphosphate in the cytosol. GTP cyclohydrolase II (25drapp) (EC 3.5.4.25), encoded by 553218.4.peg.2782 or 553218.4.peg.564.
- 2,5-Diamino-6-(ribosylamino)-4-(3H)-pyrimidinone 5-phosphate + H2O + H+ -> 5-Amino-6-(5-phosphoribosylamino)uracil + Ammonium in the cytosol. diaminohydroxyphosphoribosylaminopryrimidine deaminase (25drapp) (EC 3.5.4.26), encoded by 553218.4.peg.2862.
- ATP + GTP -> AMP + Guanosine 3-diphosphate 5-triphosphate + H+ in the cytosol. GTP diphosphokinase (EC 2.7.6.5), encoded by g.2258.peg.887.

Genes: 553218.4.peg.2862, 553218.4.peg.2782, g.2258.peg.2203, g.2258.peg.392, g.2258.peg.748, 553218.4.peg.1362, g.2258.peg.2105, g.2258.peg.1428, 553218.4.peg.564, g.2258.peg.887, 553218.4.peg.2764, 553218.4.peg.620